One subsystem of model_iRV930 (hongzhonglu/AlphaGEM), a genome-scale metabolic model of an organism or community that the file does not name: 51 reactions and 12 genes.

- (3R)-3-Hydroxydecanoyl-[acyl-carrier protein] ⇌ trans-Dec-2-enoyl-[acp] + H2O in the CYTOPLASM. (3R)-3-Hydroxydecanoyl-[acyl-carrierprotein]<=>trans-Dec-2-enoyl-[acp]+H2O (EC 2.3.1.85, 2.3.1.86, 4.2.1.59), encoded by FAS1 or FAS2 or FAS1.
- trans-Dec-2-enoyl-[acp] + NADH + H+ → NAD+ + Decanoyl-[acp] in the CYTOPLASM. Decanoyl-[acp]+NAD+=>trans-Dec-2-enoyl-[acp]+NADH+H+ (EC 1.3.1.9), encoded by FAS1.
- Malonyl-[acyl-carrier protein] + H+ + Decanoyl-[acp] → 3-Oxododecanoyl-[acp] + Acyl-carrier protein + CO2 in the CYTOPLASM. Decanoyl-[acp]+Malonyl-[acyl-carrierprotein]=>3-Oxododecanoyl-[acp]+CO2+Acyl-carrierprotein (EC 2.3.1.179, 2.3.1.41, 2.3.1.85, 2.3.1.86), encoded by FAS1 or CEM1 or FAS2 or FAS2.
- Hexadecenoyl-[acyl-carrier protein] + H2O ⇌ Acyl-carrier protein + (9Z)-Hexadecenoic acid in the CYTOPLASM. Hexadecenoyl-[acyl-carrierprotein]+H2O<=>Acyl-carrierprotein+(9Z)-Hexadecenoicacid (EC 3.1.2.14), encoded by FAS1.
- Oleoyl-[acyl-carrier protein] + H2O ⇌ Acyl-carrier protein + (9Z)-Octadecenoic acid in the CYTOPLASM. Oleoyl-[acyl-carrierprotein]+H2O<=>Acyl-carrierprotein+(9Z)-Octadecenoicacid (EC 3.1.2.14), encoded by FAS1.
- Tetradecanoyl-[acp] + H2O ⇌ Acyl-carrier protein + Tetradecanoic acid in the CYTOPLASM. Tetradecanoyl-[acp]+H2O<=>Acyl-carrierprotein+Tetradecanoicacid (EC 3.1.2.14), encoded by FAS1.
- Acyl-carrier protein + Malonyl-CoA ⇌ CoA + Malonyl-[acyl-carrier protein] + H+ in the CYTOPLASM. Malonyl-CoA+Acyl-carrierprotein<=>CoA+Malonyl-[acyl-carrierprotein] (EC 2.3.1.85, 2.3.1.86), encoded by FAS2 or FAS1.
- Malonyl-[acyl-carrier protein] + H+ + Dodecanoyl-[acyl-carrier protein] → 3-Oxotetradecanoyl-[acp] + Acyl-carrier protein + CO2 in the CYTOPLASM. Dodecanoyl-[acyl-carrierprotein]+Malonyl-[acyl-carrierprotein]=>3-Oxotetradecanoyl-[acp]+CO2+Acyl-carrierprotein (EC 2.3.1.179, 2.3.1.41, 2.3.1.85, 2.3.1.86), encoded by FAS1 or FAS2 or FAS2 or CEM1.
- Hexadecanoyl-[acp] + Malonyl-[acyl-carrier protein] + H+ ⇌ 3-Oxostearoyl-[acp] + Acyl-carrier protein + CO2 in the CYTOPLASM. Hexadecanoyl-[acp]+Malonyl-[acyl-carrierprotein]<=>3-Oxostearoyl-[acp]+Acyl-carrierprotein+CO2 (EC 2.3.1.179, 2.3.1.41), encoded by CEM1 or FAS2.
- Octadecanoyl-[acyl-carrier protein] + H2O ⇌ Acyl-carrier protein + Octadecanoic acid in the CYTOPLASM. Octadecanoyl-[acyl-carrierprotein]+H2O<=>Acyl-carrierprotein+Octadecanoicacid (EC 3.1.2.14), encoded by FAS1.
- Acetyl-CoA + Acyl-carrier protein ⇌ Acetyl-[acyl-carrier protein] + CoA in the CYTOPLASM. Acetyl-CoA+Acyl-carrierprotein<=>CoA+Acetyl-[acyl-carrierprotein] (EC 2.3.1.38, 2.3.1.85, 2.3.1.86), encoded by FAS2 or FAS1 or FAS1.
- Acetyl-[acyl-carrier protein] + Malonyl-[acyl-carrier protein] + H+ → Acyl-carrier protein + Acetoacetyl-[acp] + CO2 in the CYTOPLASM. Acetyl-[acyl-carrierprotein]+Malonyl-[acyl-carrierprotein]=>Acetoacetyl-[acp]+CO2+Acyl-carrierprotein (EC 2.3.1.179, 2.3.1.41, 2.3.1.85, 2.3.1.86), encoded by FAS1 or FAS2 or FAS2 or CEM1.
- Hexadecanoyl-[acp] + CoA ⇌ Acyl-carrier protein + Palmitoyl-CoA in the CYTOPLASM. Hexadecanoyl-[acp]+CoA<=>Palmitoyl-CoA+Acyl-carrierprotein (EC 2.3.1.86), encoded by FAS1 or FAS2.
- Hexadecanoyl-[acp] + H2O ⇌ Acyl-carrier protein + Hexadecanoic acid in the CYTOPLASM. Hexadecanoyl-[acp]+H2O<=>Acyl-carrierprotein+Hexadecanoicacid (EC 2.3.1.85, 3.1.2.14), encoded by FAS1.
- CoA + ATP + Hexadecanoic acid → AMP + Palmitoyl-CoA + Diphosphate in the CYTOPLASM. ATP+Hexadecanoicacid+CoA=>AMP+Palmitoyl-CoA+Diphosphate (EC 6.2.1.3), encoded by FAA2-1 or FAA2-3 or FAA2 or FAA4 or FAA21.
- (3R)-3-Hydroxybutanoyl-[acyl-carrier protein] + NADP+ ⇌ NADPH + Acetoacetyl-[acp] + H+ in the CYTOPLASM. (3R)-3-Hydroxybutanoyl-[acyl-carrierprotein]+NADP+<=>Acetoacetyl-[acp]+NADPH+H+ (EC 1.1.1.100, 2.3.1.85, 2.3.1.86), encoded by FAS1 or CAALFM_C104460CA or FAS2 or FAS2.
- 3-Oxostearoyl-[acp] + NADPH + H+ ⇌ (R)-3-Hydroxyoctadecanoyl-[acp] + NADP+ in the CYTOPLASM. 3-Oxostearoyl-[acp]+NADPH+H+<=>(R)-3-Hydroxyoctadecanoyl-[acp]+NADP+ (EC 1.1.1.100), encoded by FAS2 or CAALFM_C104460CA.
- (R)-3-Hydroxyoctadecanoyl-[acp] ⇌ (2E)-Octadecenoyl-[acp] + H2O in the CYTOPLASM. (R)-3-Hydroxyoctadecanoyl-[acp]<=>(2E)-Octadecenoyl-[acp]+H2O (EC 4.2.1.59), encoded by FAS1.
- NADH + H+ + (2E)-Octadecenoyl-[acp] ⇌ Octadecanoyl-[acyl-carrier protein] + NAD+ in the CYTOPLASM. (2E)-Octadecenoyl-[acp]+NADH+H+<=>Octadecanoyl-[acyl-carrierprotein]+NAD+ (EC 1.3.1.9), encoded by FAS1.
- 2 Reduced ferredoxin + Oxygen + Octadecanoyl-[acyl-carrier protein] + 2 H+ ⇌ Oleoyl-[acyl-carrier protein] + 2 H2O + 2 Oxidized ferredoxin in the CYTOPLASM. Octadecanoyl-[acyl-carrierprotein]+2Reducedferredoxin+Oxygen+2H+<=>Oleoyl-[acyl-carrierprotein]+2Oxidizedferredoxin+2H2O (EC 1.14.19.2), no gene assigned.
- 2 Reduced ferredoxin + Oxygen + Hexadecanoyl-[acp] + 2 H+ ⇌ Hexadecenoyl-[acyl-carrier protein] + 2 H2O + 2 Oxidized ferredoxin in the CYTOPLASM. Hexadecanoyl-[acp]+2Reducedferredoxin+Oxygen+2H+<=>Hexadecenoyl-[acyl-carrierprotein]+2Oxidizedferredoxin+2H2O (EC 1.14.19.2), no gene assigned.
- (3R)-3-Hydroxytetradecanoyl-[acyl-carrier protein] + NADP+ ⇌ 3-Oxotetradecanoyl-[acp] + NADPH + H+ in the CYTOPLASM. (3R)-3-Hydroxytetradecanoyl-[acyl-carrierprotein]+NADP+<=>3-Oxotetradecanoyl-[acp]+NADPH+H+ (EC 1.1.1.100, 2.3.1.85, 2.3.1.86), encoded by CAALFM_C104460CA or FAS1 or FAS2 or FAS2.
- Hexanoyl-[acp] + Malonyl-[acyl-carrier protein] + H+ → 3-Oxooctanoyl-[acp] + Acyl-carrier protein + CO2 in the CYTOPLASM. Hexanoyl-[acp]+Malonyl-[acyl-carrierprotein]=>3-Oxooctanoyl-[acp]+CO2+Acyl-carrierprotein (EC 2.3.1.179, 2.3.1.41, 2.3.1.85, 2.3.1.86), encoded by FAS2 or FAS2 or FAS1 or CEM1.
- (3R)-3-Hydroxyoctanoyl-[acyl-carrier protein] + NADP+ ⇌ 3-Oxooctanoyl-[acp] + NADPH + H+ in the CYTOPLASM. (3R)-3-Hydroxyoctanoyl-[acyl-carrierprotein]+NADP+<=>3-Oxooctanoyl-[acp]+NADPH+H+ (EC 1.1.1.100, 2.3.1.85, 2.3.1.86), encoded by FAS2 or FAS2 or CAALFM_C104460CA or FAS1.
- Octanoyl-[acp] + Malonyl-[acyl-carrier protein] + H+ → Acyl-carrier protein + CO2 + 3-Oxodecanoyl-[acp] in the CYTOPLASM. Octanoyl-[acp]+Malonyl-[acyl-carrierprotein]=>3-Oxodecanoyl-[acp]+CO2+Acyl-carrierprotein (EC 2.3.1.179, 2.3.1.41, 2.3.1.85, 2.3.1.86), encoded by CEM1 or FAS2 or FAS1 or FAS2.
- NADP+ + (3R)-3-Hydroxydecanoyl-[acyl-carrier protein] ⇌ NADPH + H+ + 3-Oxodecanoyl-[acp] in the CYTOPLASM. (3R)-3-Hydroxydecanoyl-[acyl-carrierprotein]+NADP+<=>3-Oxodecanoyl-[acp]+NADPH (EC 1.1.1.100, 2.3.1.85, 2.3.1.86), encoded by FAS1 or FAS2 or FAS2 or CAALFM_C104460CA.
- Malonyl-[acyl-carrier protein] + H+ + Tetradecanoyl-[acp] → Acyl-carrier protein + 3-Oxohexadecanoyl-[acp] + CO2 in the CYTOPLASM. Tetradecanoyl-[acp]+Malonyl-[acyl-carrierprotein]=>3-Oxohexadecanoyl-[acp]+CO2+Acyl-carrierprotein (EC 2.3.1.179, 2.3.1.41, 2.3.1.85, 2.3.1.86), encoded by FAS2 or FAS1 or CEM1 or FAS2.
- NADP+ + (3R)-3-Hydroxypalmitoyl-[acyl-carrier protein] ⇌ NADPH + 3-Oxohexadecanoyl-[acp] + H+ in the CYTOPLASM. (3R)-3-Hydroxypalmitoyl-[acyl-carrierprotein]+NADP+<=>3-Oxohexadecanoyl-[acp]+NADPH+H+ (EC 1.1.1.100, 2.3.1.85, 2.3.1.86), encoded by FAS1 or FAS2 or FAS2 or CAALFM_C104460CA.
- Malonyl-[acyl-carrier protein] + H+ + Butyryl-[acp] → Acyl-carrier protein + 3-Oxohexanoyl-[acp] + CO2 in the CYTOPLASM. Butyryl-[acp]+Malonyl-[acyl-carrierprotein]=>3-Oxohexanoyl-[acp]+CO2+Acyl-carrierprotein (EC 2.3.1.179, 2.3.1.41, 2.3.1.85, 2.3.1.86), encoded by FAS2 or FAS1 or CEM1 or FAS2.
- (R)-3-Hydroxyhexanoyl-[acp] + NADP+ ⇌ NADPH + 3-Oxohexanoyl-[acp] + H+ in the CYTOPLASM. (R)-3-Hydroxyhexanoyl-[acp]+NADP+<=>3-Oxohexanoyl-[acp]+NADPH+H+ (EC 1.1.1.100, 2.3.1.85, 2.3.1.86), encoded by FAS1 or FAS2 or FAS2 or CAALFM_C104460CA.
- NADP+ + (R)-3-Hydroxydodecanoyl-[acp] ⇌ 3-Oxododecanoyl-[acp] + NADPH + H+ in the CYTOPLASM. (R)-3-Hydroxydodecanoyl-[acp]+NADP+<=>3-Oxododecanoyl-[acp]+NADPH+H+ (EC 1.1.1.100, 2.3.1.85, 2.3.1.86), encoded by FAS2 or FAS2 or CAALFM_C104460CA or FAS1.
- NADPH + trans-Dec-2-enoyl-[acp] + H+ → Decanoyl-[acp] + NADP+ in the CYTOPLASM. Decanoyl-[acp]+NADP+=>trans-Dec-2-enoyl-[acp]+NADPH+H+ (EC 1.3.1.10, 1.3.1.104, 1.3.1.39, 2.3.1.85, 2.3.1.86), encoded by ETR1 or MRF1 or FAS1 or FAS2.
- (3R)-3-Hydroxypalmitoyl-[acyl-carrier protein] ⇌ H2O + trans-Hexadec-2-enoyl-[acp] in the CYTOPLASM. (3R)-3-Hydroxypalmitoyl-[acyl-carrierprotein]<=>trans-Hexadec-2-enoyl-[acp]+H2O (EC 2.3.1.85, 2.3.1.86, 4.2.1.59), encoded by FAS1 or FAS1 or FAS2.
- NADH + H+ + trans-Hexadec-2-enoyl-[acp] → Hexadecanoyl-[acp] + NAD+ in the CYTOPLASM. Hexadecanoyl-[acp]+NAD+=>trans-Hexadec-2-enoyl-[acp]+NADH+H+ (EC 1.3.1.9), encoded by FAS1.
- NADPH + H+ + trans-Hexadec-2-enoyl-[acp] → Hexadecanoyl-[acp] + NADP+ in the CYTOPLASM. Hexadecanoyl-[acp]+NADP+=>trans-Hexadec-2-enoyl-[acp]+NADPH+H+ (EC 1.3.1.10, 1.3.1.104, 1.3.1.39, 2.3.1.85, 2.3.1.86), encoded by MRF1 or FAS1 or ETR1 or FAS2.
- (R)-3-Hydroxydodecanoyl-[acp] ⇌ trans-Dodec-2-enoyl-[acp] + H2O in the CYTOPLASM. (R)-3-Hydroxydodecanoyl-[acp]<=>trans-Dodec-2-enoyl-[acp]+H2O (EC 2.3.1.85, 2.3.1.86, 4.2.1.59), encoded by FAS2 or FAS1 or FAS1.
- NADPH + H+ + trans-Dodec-2-enoyl-[acp] → Dodecanoyl-[acyl-carrier protein] + NADP+ in the CYTOPLASM. Dodecanoyl-[acyl-carrierprotein]+NADP+=>trans-Dodec-2-enoyl-[acp]+NADPH+H+ (EC 1.3.1.10, 1.3.1.104, 1.3.1.39, 2.3.1.85, 2.3.1.86), encoded by ETR1 or MRF1 or FAS2 or FAS1.
- NADH + H+ + trans-Dodec-2-enoyl-[acp] → NAD+ + Dodecanoyl-[acyl-carrier protein] in the CYTOPLASM. Dodecanoyl-[acyl-carrierprotein]+NAD+=>trans-Dodec-2-enoyl-[acp]+NADH+H+ (EC 1.3.1.9), encoded by FAS1.
- (3R)-3-Hydroxybutanoyl-[acyl-carrier protein] ⇌ But-2-enoyl-[acyl-carrier protein] + H2O in the CYTOPLASM. (3R)-3-Hydroxybutanoyl-[acyl-carrierprotein]<=>But-2-enoyl-[acyl-carrierprotein]+H2O (EC 2.3.1.85, 2.3.1.86, 4.2.1.59), encoded by FAS1 or FAS2 or FAS1.
- But-2-enoyl-[acyl-carrier protein] + NADH + H+ → NAD+ + Butyryl-[acp] in the CYTOPLASM. Butyryl-[acp]+NAD+=>But-2-enoyl-[acyl-carrierprotein]+NADH+H+ (EC 1.3.1.9), encoded by FAS1.
- But-2-enoyl-[acyl-carrier protein] + NADPH + H+ → Butyryl-[acp] + NADP+ in the CYTOPLASM. Butyryl-[acp]+NADP+=>But-2-enoyl-[acyl-carrierprotein]+NADPH+H+ (EC 1.3.1.10, 1.3.1.104, 1.3.1.39, 2.3.1.85, 2.3.1.86), encoded by ETR1 or FAS1 or FAS2 or MRF1.
- (3R)-3-Hydroxyoctanoyl-[acyl-carrier protein] ⇌ trans-Oct-2-enoyl-[acp] + H2O in the CYTOPLASM. (3R)-3-Hydroxyoctanoyl-[acyl-carrierprotein]<=>trans-Oct-2-enoyl-[acp]+H2O (EC 2.3.1.85, 2.3.1.86, 4.2.1.59), encoded by FAS2 or FAS1 or FAS1.
- NADH + H+ + trans-Oct-2-enoyl-[acp] → Octanoyl-[acp] + NAD+ in the CYTOPLASM. Octanoyl-[acp]+NAD+=>trans-Oct-2-enoyl-[acp]+NADH+H+ (EC 1.3.1.9), encoded by FAS1.
- NADPH + H+ + trans-Oct-2-enoyl-[acp] → Octanoyl-[acp] + NADP+ in the CYTOPLASM. Octanoyl-[acp]+NADP+=>trans-Oct-2-enoyl-[acp]+NADPH+H+ (EC 1.3.1.10, 1.3.1.104, 1.3.1.39, 2.3.1.85, 2.3.1.86), encoded by FAS1 or MRF1 or ETR1 or FAS2.
- (R)-3-Hydroxyhexanoyl-[acp] ⇌ trans-Hex-2-enoyl-[acp] + H2O in the CYTOPLASM. (R)-3-Hydroxyhexanoyl-[acp]<=>trans-Hex-2-enoyl-[acp]+H2O (EC 2.3.1.85, 2.3.1.86, 4.2.1.59), encoded by FAS1 or FAS1 or FAS2.
- NADPH + H+ + trans-Hex-2-enoyl-[acp] → Hexanoyl-[acp] + NADP+ in the CYTOPLASM. Hexanoyl-[acp]+NADP+=>trans-Hex-2-enoyl-[acp]+NADPH+H+ (EC 1.3.1.10, 1.3.1.104, 1.3.1.39, 2.3.1.85, 2.3.1.86), encoded by ETR1 or MRF1 or FAS1 or FAS2.
- NADH + H+ + trans-Hex-2-enoyl-[acp] → Hexanoyl-[acp] + NAD+ in the CYTOPLASM. Hexanoyl-[acp]+NAD+=>trans-Hex-2-enoyl-[acp]+NADH+H+ (EC 1.3.1.9), encoded by FAS1.
- (3R)-3-Hydroxytetradecanoyl-[acyl-carrier protein] ⇌ trans-Tetradec-2-enoyl-[acp] + H2O in the CYTOPLASM. (3R)-3-Hydroxytetradecanoyl-[acyl-carrierprotein]<=>trans-Tetradec-2-enoyl-[acp]+H2O (EC 2.3.1.85, 2.3.1.86, 4.2.1.59), encoded by FAS1 or FAS2 or FAS1.
- trans-Tetradec-2-enoyl-[acp] + NADH + H+ → NAD+ + Tetradecanoyl-[acp] in the CYTOPLASM. Tetradecanoyl-[acp]+NAD+=>trans-Tetradec-2-enoyl-[acp]+NADH+H+ (EC 1.3.1.9), encoded by FAS1.
- trans-Tetradec-2-enoyl-[acp] + NADPH + H+ → NADP+ + Tetradecanoyl-[acp] in the CYTOPLASM. Tetradecanoyl-[acp]+NADP+=>trans-Tetradec-2-enoyl-[acp]+NADPH+H+ (EC 1.3.1.10, 1.3.1.104, 1.3.1.39, 2.3.1.85, 2.3.1.86), encoded by ETR1 or MRF1 or FAS2 or FAS1.
- Acetyl-CoA + ATP + H+ + HCO3- → ADP + Orthophosphate + Malonyl-CoA in the CYTOPLASM. ATP+Acetyl-CoA+HCO3-=>ADP+Orthophosphate+Malonyl-CoA (EC 6.4.1.2), encoded by ACC1.

Subsystem: Fatty acid biosynthesis